# C5-Branched dibasic acid metabolism - Bifidobacterium breve JCM 7017
KEGG pathway bbrj00660
Organism: Bifidobacterium breve JCM 7017 (Prokaryotes > Bacteria > Actinomycetota > Bifidobacterium)
Projected from a reference pathway through KEGG orthologs, so not all of it need apply to this organism.
Class: Metabolism > Carbohydrate metabolism

Isoleucine biosynthesis, pyruvate => 2-oxobutanoate (module M00535, partly present)
1) Pyruvate => (R)-2-Methylmalate. Reaction R07399. No gene is listed for this step.
2) (R)-2-Methylmalate <=> 2-Methylmaleate. (R)-2-Methylmalate <=> 2-Methylmaleate + H2O (R03896, EC 4.2.1.35). Catalysed by 3-isopropylmalate/(R)-2-methylmalate dehydratase large subunit: B7017_1964; 3-isopropylmalate/(R)-2-methylmalate dehydratase small subunit: B7017_1963.
3) 2-Methylmaleate <=> D-erythro-3-Methylmalate. 2-Methylmaleate + H2O <=> D-erythro-3-Methylmalate (R03898, EC 4.2.1.35). Catalysed by 3-isopropylmalate/(R)-2-methylmalate dehydratase large subunit: B7017_1964; 3-isopropylmalate/(R)-2-methylmalate dehydratase small subunit: B7017_1963.
4) D-erythro-3-Methylmalate <=> 2-Oxobutanoate. 2-Oxobutanoate + CO2 + NADH + H+ <=> D-erythro-3-Methylmalate + NAD+ (R00994, EC 1.1.1.85). Catalysed by 3-isopropylmalate dehydrogenase: B7017_0439.

Further reactions
* Pyruvate => (S)-2-Acetolactate. (S)-2-Acetolactate + CO2 <=> 2 Pyruvate (R00226, EC 2.2.1.6). Catalysed by acetolactate synthase I/II/III large subunit: B7017_0345; acetolactate synthase I/III small subunit: B7017_0344.
* (S)-2-Acetolactate => (R)-Acetoin. (S)-2-Acetolactate <=> (R)-Acetoin + CO2 (R02948, EC 4.1.1.5). Catalysed by acetolactate decarboxylase: B7017_1839.
* Itaconate <=> Itaconyl-CoA. ATP + Itaconate + CoA <=> ADP + Orthophosphate + Itaconyl-CoA (R02404, EC 6.2.1.5). Catalysed by succinyl-CoA synthetase alpha subunit: B7017_0972; succinyl-CoA synthetase beta subunit: B7017_0973.
